SRR9205686.asm1 (Gibbons-Lab/2021_microbiome_course_data): Glyoxylate Metabolism
Organism: an organism or community that the file does not name
4 reactions and 2 genes.
The model file names no subsystems; reactions are grouped by the subsystem or pathway that their identifiers have in BiGG, VMH, KEGG or MetaCyc, so a group may be only a fragment of its pathway.

1. Dehydroglycine Hydratase (DHGLYH)
   Dehydroglycine + H2O + H+ → Glyoxylate + Ammonium  (cytosol)
   Genes: none (spontaneous)

2. Glycolate dehydrogenase (NAD) (GLYCLTDx), EC 1.1.1.26, 1.1.1.29, 1.1.1.79
   Glyoxylate + H+ + NADH → Glycolate + NAD+  (cytosol)
   Genes: k141_15_296

3. Glycolate dehydrogenase (NADP) (GLYCLTDy), EC 1.1.1.79
   Glyoxylate + H+ + NADPH → Glycolate + NADP+  (cytosol)
   Genes: k141_15_296

4. Glycerate kinase (GLYCK), EC 2.7.1.31
   ATP + (R)-Glycerate → 3-Phospho-D-glycerate + ADP + H+  (cytosol)
   Genes: k141_62_294

Genes: k141_62_294, k141_15_296